Nicotinate and nicotinamide metabolism in an organism or community that the file does not name
Subsystem of hypothetical_demethylation_iNovo (GLBRC/iNovo), a genome-scale metabolic model of an organism or community that the file does not name. It holds 11 reactions and 11 genes.
The model file names no subsystems; reactions are grouped by the subsystem or pathway that their identifiers have in BiGG, VMH, KEGG or MetaCyc, so a group may be only a fragment of its pathway.

- NAD+ + H2O => H+ + Adenosine 5'-monophosphate + Nicotinamide D-ribonucleotide in the cytosol. NAD+ phosphohydrolase, encoded by Saro_0962.
- H+ + ATP + Nicotinamide D-ribonucleotide <=> Diphosphate + NAD+ in the cytosol. ATP:nicotinamide-nucleotide adenylyltransferase1, encoded by Saro_0059.
- Nicotinamide D-ribonucleotide + H2O + H+ => Nicotinate D-ribonucleotide + Ammonia in the cytosol. nicotinamide-D-ribonucleotide amidohydrolase, encoded by Saro_1923.
- ATP + Nicotinate D-ribonucleotide <=> Diphosphate + Deamino-NAD+ in the cytosol. ATP:nicotinamide-nucleotide adenylyltransferase2, encoded by Saro_0059.
- ATP + Deamino-NAD+ + Ammonia => Adenosine 5'-monophosphate + Diphosphate + NAD+ in the cytosol. deamido-NAD+:ammonia ligase (AMP-forming), encoded by Saro_0970.
- Deamino-NAD+ + H2O => Adenosine 5'-monophosphate + Nicotinate D-ribonucleotide in the cytosol. Deamino-NAD+ nucleotidohydrolase, encoded by Saro_0962.
- ATP + NAD+ => ADP + NADP+ in the cytosol. ATP:NAD+ 2'-phosphotransferase, encoded by Saro_1984.
- NADPH + NAD+ <=> NADP+ + NADH in the cytosol. NADPH:NAD+ oxidoreductase, encoded by Saro_1843 or Saro_1844 or Saro_1845.
- L-Aspartate + Oxygen => Iminoaspartate + Hydrogen peroxide in the cytosol. L-aspartate:oxygen oxidoreductase, encoded by Saro_0410.
- Iminoaspartate + Glycerone phosphate => Quinolinate + 2 H2O + Orthophosphate in the cytosol. glycerone phosphate:iminosuccinate alkyltransferase (cyclizing), encoded by Saro_0089.
- Quinolinate + -Phospho-alpha-D-ribose 1-diphosphate + H+ => Nicotinate D-ribonucleotide + Diphosphate + CO2 in the cytosol. Nicotinate-nucleotide:pyrophosphate phosphoribosyltransferase (carboxylating), encoded by Saro_0226.